Organism: Escherichia coli K-12 MG1655
Source: ECMDB

## Proteins
1-acyl-sn-glycerol-3-phosphate acyltransferase (plsC, b3018, P26647); Acyl carrier protein (acpP, b1094, P0A6A8); CDP-diacylglycerol--serine O-phosphatidyltransferase (pssA, b2585, P23830); Cardiolipin synthase C (clsC, b1046, P75919); Glycerol-3-phosphate acyltransferase (plsB, b4041, P0A7A7); Glycerol-3-phosphate dehydrogenase [NAD(P)+] (gpsA, b3608, P0A6S7); Phosphatidate cytidylyltransferase (cdsA, b0175, P0ABG1); Phosphatidylglycerophosphatase A (pgpA, b0418, P18200); Phosphatidylglycerophosphatase B (pgpB, b1278, P0A924); Phosphatidylserine decarboxylase proenzyme (psd, b4160, P0A8K1)

## Metabolites
CDP-DG(16:0/12:0); CDP-DG(19:1(9Z)/18:1(9Z)); CL(16:0/12:0/12:0/12:0); Carbon dioxide; Coenzyme A; Cytidine monophosphate; Cytidine triphosphate; DG(19:1(9Z)/18:1(9Z)/0:0); Dihydroxyacetone phosphate; Ethanolamine; Glycerol 3-phosphate; Hydrogen ion; L-Serine; LPA(18:1(9Z)/0:0); NADP; NADPH; Octadecenoyl-CoA (N-C18:1CoA); PE(16:0/12:0); PG(12:0(3-OH)/16:0); PG(12:0/12:0); PG(16:0/12:0(3-OH)); PGP(12:0(3-OH)/16:0); PGP(12:0/12:0); PGP(16:0/12:0(3-OH)); PS(16:0/12:0); Phosphate; Pyrophosphate; Stearoyl-CoA; Water

## Reactions of these enzymes among the pathway's metabolites
1. CDP-DG(16:0/12:0) + L-Serine => PS(16:0/12:0) + Cytidine monophosphate + Hydrogen Ion; enzyme: CDP-diacylglycerol--serine O-phosphatidyltransferase (pssA)
2. PS(16:0/12:0) + Hydrogen Ion => PE(16:0/12:0) + Carbon dioxide; enzyme: Phosphatidylserine decarboxylase proenzyme (psd)
3. Dihydroxyacetone phosphate + Hydrogen Ion + NADPH => NADP + Glycerol 3-phosphate; enzyme: Glycerol-3-phosphate dehydrogenase [NAD(P)+] (gpsA)
4. DG(19:1(9Z)/18:1(9Z)/0:0) + Hydrogen Ion + Cytidine triphosphate => Pyrophosphate + CDP-DG(19:1(9Z)/18:1(9Z)); enzyme: Phosphatidate cytidylyltransferase (cdsA)
5. 2 PGP(12:0(3-OH)/16:0) + Water => 2 PG(12:0(3-OH)/16:0) + Phosphate; enzyme: Phosphatidylglycerophosphatase A (pgpA), Phosphatidylglycerophosphatase B (pgpB)
6. 2 PGP(12:0/12:0) + Water => 2 PG(12:0/12:0) + Phosphate; enzyme: Phosphatidylglycerophosphatase A (pgpA), Phosphatidylglycerophosphatase B (pgpB)
7. PG(12:0/12:0) + PE(16:0/12:0) => Ethanolamine + CL(16:0/12:0/12:0/12:0); enzyme: Cardiolipin synthase C (clsC)
8. 2 PGP(16:0/12:0(3-OH)) + Water => 2 PG(16:0/12:0(3-OH)) + Phosphate; enzyme: Phosphatidylglycerophosphatase A (pgpA), Phosphatidylglycerophosphatase B (pgpB)

Pathway: phospholipid biosynthesis (CL(16:0/12:0/12:0/12:0)) 2 (PW001952)